Drug metabolism in Homo sapiens (part 3 of 4)
Subsystem of blankName (saracardoso/Metabolic_Models), a genome-scale metabolic model of Homo sapiens. It holds 572 reactions and 55 genes.

281. 4HMDGLUCitr (MAR12906)
   4-OH-midazolam-glucuronide [endoplasmic reticulum] => 4-OH-midazolam-glucuronide [cytosol] Closed in the default model.

282. oxidation of midazolam to 4-OH-midazolam in hepatocytes (MAR12404), EC 1.14.13.-, 1.14.14.1
   H+ + NADPH + O2 + Midazolam => H2O + NADP+ + 4-OH-midazolam  (endoplasmic reticulum)
   Genes: CYP3A5 or CYP3A4
   Evidence: PMID 8689807, 3196361, 8185679, 18256203, 17635335 Closed in the default model.

283. 4OHMDZitr (MAR12907)
   4-OH-midazolam [endoplasmic reticulum] => 4-OH-midazolam [cytosol] Closed in the default model.

284. efflux of 4-OH-midazolam into hepatic vein (MAR12405)
   4-OH-midazolam [cytosol] => 4-OH-midazolam [extracellular]
   Evidence: PMID 18256203, 7199324 Closed in the default model.

285. oxidation of triol metabolite to 3-keto-5,6,-dihydroxy-pravastatin in hepatocytes (MAR12406), EC 1.14.13.-
   H+ + NADPH + O2 + triol metabolite of pravastatin => 2 H2O + NADP+ + 3-keto-5,6,-dihydroxy-pravastatin  (endoplasmic reticulum)
   Genes: CYP3A4
   Evidence: PMID 9929499, 1680649, 9804052, 11192474 Closed in the default model.

286. 56DHPVSitr (MAR12908)
   3-keto-5,6,-dihydroxy-pravastatin [endoplasmic reticulum] => 3-keto-5,6,-dihydroxy-pravastatin [cytosol] Closed in the default model.

287. efflux of 3-keto-5,6,-dihydroxy-pravastatin into bile (MAR12407)
   ATP [cytosol] + H2O [cytosol] + 3-keto-5,6,-dihydroxy-pravastatin [cytosol] => ADP [cytosol] + H+ [cytosol] + Pi [cytosol] + 3-keto-5,6,-dihydroxy-pravastatin [extracellular]
   Genes: ABCC2 or ABCB11 or ABCG2
   Evidence: PMID 16714062, 17177112 Closed in the default model.

288. exit of 3-keto-5,6,-dihydroxy-pravastatin into hepatic vein (MAR12408)
   3-keto-5,6,-dihydroxy-pravastatin [cytosol] => 3-keto-5,6,-dihydroxy-pravastatin [extracellular]
   Evidence: PMID 1680649, 11192473, 9804052, 16714062, 18563955 Closed in the default model.

289. glucuronidation of 5-hydroxy-fluvastatin (MAR12412)
   UDP-glucuronate + 5-hydroxy-fluvastatin => H+ + UDP + 5-hydroxy-fluvastatin-glucuronide  (endoplasmic reticulum)
   Evidence: PMID 8104114 Closed in the default model.

290. oxidation of fluvastatin to 5-hydroxy-fluvastatin in hepatocytes (MAR12414), EC 1.14.13.-, 1.14.14.1
   H+ + NADPH + O2 + fluvastatin => H2O + NADP+ + 5-hydroxy-fluvastatin  (endoplasmic reticulum)
   Genes: CYP2D6 or CYP2C9 or CYP2C8 or CYP3A4
   Evidence: PMID 10064574, 11368292, 8104114, 9804052 Closed in the default model.

291. glucuronidation of 6-hydroxy-fluvastatin (MAR12444)
   UDP-glucuronate + 5-hydroxy-fluvastatin => H+ + UDP + 6-hydroxy-fluvastatin-glucuronide  (endoplasmic reticulum)
   Evidence: PMID 8104114 Closed in the default model.

292. 5OHFVSitr (MAR12910)
   5-hydroxy-fluvastatin [endoplasmic reticulum] => 5-hydroxy-fluvastatin [cytosol] Closed in the default model.

293. efflux of 5-hydroxy-fluvastatin into bile for excretion into faeces (MAR12415)
   ATP [cytosol] + H2O [cytosol] + 5-hydroxy-fluvastatin [cytosol] => ADP [cytosol] + H+ [cytosol] + Pi [cytosol] + 5-hydroxy-fluvastatin [extracellular] Closed in the default model.

294. excretion of 6-alpha-OH-gliclazide into bile (MAR12416)
   ATP [cytosol] + H2O [cytosol] + 6-alpha-OH-gliclazide [cytosol] => ADP [cytosol] + H+ [cytosol] + Pi [cytosol] + 6-alpha-OH-gliclazide [extracellular]
   Evidence: PMID 1794262 Closed in the default model.

295. oxidation of gliclazide to 6-alpha-OH-gliclazide in hepatocytes (MAR12417)
   H+ + NADPH + O2 + Gliclazide => H2O + NADP+ + 6-alpha-OH-gliclazide  (endoplasmic reticulum)
   Evidence: PMID 18204476, 1794262, 17517049, 8825191, 3984386 Closed in the default model.

296. 6AHGLZitr (MAR12912)
   6-alpha-OH-gliclazide [endoplasmic reticulum] => 6-alpha-OH-gliclazide [cytosol] Closed in the default model.

297. excretion of 6-alpha-OH-gliclazide into hepatic vein (MAR12418)
   6-alpha-OH-gliclazide [cytosol] => 6-alpha-OH-gliclazide [extracellular]
   Evidence: PMID 8825191 Closed in the default model.

298. excretion of 6-beta-OH-gliclazide into bile (MAR12419)
   ATP [cytosol] + H2O [cytosol] + 6-beta-OH-gliclazide [cytosol] => ADP [cytosol] + H+ [cytosol] + Pi [cytosol] + 6-beta-OH-gliclazide [extracellular]
   Evidence: PMID 1794262 Closed in the default model.

299. excretion of 6-beta-OH-gliclazide-glucuronide into bile (MAR12420)
   ATP [cytosol] + H2O [cytosol] + 6-beta-OH-gliclazide-glucuronide [cytosol] => ADP [cytosol] + H+ [cytosol] + Pi [cytosol] + 6-beta-OH-gliclazide-glucuronide [extracellular]
   Evidence: PMID 1794262 Closed in the default model.

300. glucuronidation of 6-beta-OH-gliclazide-glucuronide in hepatocytes (MAR12421)
   UDP-glucuronate + 6-beta-OH-gliclazide => H+ + UDP + 6-beta-OH-gliclazide-glucuronide  (endoplasmic reticulum)
   Evidence: PMID 3984386 Closed in the default model.

301. 6BHGLZGLCitr (MAR12913)
   6-beta-OH-gliclazide-glucuronide [endoplasmic reticulum] => 6-beta-OH-gliclazide-glucuronide [cytosol] Closed in the default model.

302. excretion of 6-beta-OH-gliclazide-glucuronide into hepatic vein (MAR12422)
   6-beta-OH-gliclazide-glucuronide [cytosol] => 6-beta-OH-gliclazide-glucuronide [extracellular]
   Evidence: PMID 8825191 Closed in the default model.

303. oxidation of gliclazide to 6-beta-OH-gliclazide in hepatocytes (MAR12423), EC 1.14.13.-, 1.14.14.1
   H+ + NADPH + O2 + Gliclazide => H2O + NADP+ + 6-beta-OH-gliclazide  (endoplasmic reticulum)
   Genes: CYP2D6 or CYP2C9 or CYP2C8 or CYP2C19
   Evidence: PMID 18204476, 1794262, 17517049, 8825191, 3984386 Closed in the default model.

304. 6BHGLZitr (MAR13013)
   6-beta-OH-gliclazide [endoplasmic reticulum] => 6-beta-OH-gliclazide [cytosol] Closed in the default model.

305. excretion of 6-beta-OH-gliclazide into hepatic vein (MAR12424)
   6-beta-OH-gliclazide [cytosol] => 6-beta-OH-gliclazide [extracellular]
   Evidence: PMID 8825191 Closed in the default model.

306. oxidation of 6-exomethylene simvastatin to 6-beta-hydroxy carboxy simvastatin lactone form (MAR12427), EC 1.14.13.-, 1.14.14.1
   NADPH + 2 O2 + 6'-exomethylene-simvastatin-lactone form => H2O2 + NADP+ + 6'-beta-carboxy-simvastatin-lactone form  (endoplasmic reticulum)
   Genes: CYP2D6 or CYP3A5 or CYP2C8 or CYP3A4
   Evidence: PMID 9321523, 9804052, 1976071, 1971563, 15998357, 9217719, 16388406 Closed in the default model.

307. efflux of 6-epipravastatin into bile (MAR12428)
   ATP [cytosol] + H2O [cytosol] + 6-epipravastatin [cytosol] => ADP [cytosol] + H+ [cytosol] + Pi [cytosol] + 6-epipravastatin [extracellular]
   Genes: ABCC2 or ABCB11 or ABCG2
   Evidence: PMID 16714062, 17177112 Closed in the default model.

308. uptake of 6-epi-pravastatin by hepatocytes (MAR12431)
   HCO3- [cytosol] + 6-epipravastatin [extracellular] => HCO3- [extracellular] + 6-epipravastatin [cytosol]
   Genes: SLCO1B1 or SLCO2B1
   Evidence: PMID 17177112 Closed in the default model.

309. 6-epi-pravastatin exit into portal blood (MAR12429)
   6-epipravastatin [cytosol] => 6-epipravastatin [extracellular]
   Evidence: PMID 11192473 Closed in the default model.

310. isomerization of pravastatin to 6-epi-pravastatin in hepatocytes (MAR12430)
   pravastatin => 6-epipravastatin  (cytosol)
   Evidence: PMID 9929499, 1680649, 11192473, 9804052 Closed in the default model.

311. oxidation of 6-exomethylene simvastatin to 6-beta-hydroxy methyl simvastatin (MAR12436), EC 1.14.13.-, 1.14.14.1
   H+ + H2O + NADPH + O2 + 6'-exomethylene-simvastatin-lactone form => H2O2 + NADP+ + 6'-beta-hydroxy-methyl-simvastatin-lactone form  (endoplasmic reticulum)
   Genes: CYP2D6 or CYP3A5 or CYP2C8 or CYP3A4
   Evidence: PMID 9321523, 9804052, 1976071, 1971563, 15998357, 9217719, 16388406 Closed in the default model.

312. conversion of 6-beta-hydroxy simvastatin lactone to acid form (MAR12437), EC 3.1.1.2
   H2O + 6'-beta-hydroxy simvastatin lactone => H+ + 6'-beta-hydroxy simvastatin acid  (cytosol)
   Genes: PON3
   Evidence: PMID 1976071, 9321523 Closed in the default model.

313. efflux of 6-beta-hydroxy simvastatin acid into bile (MAR12438)
   ATP [cytosol] + H2O [cytosol] + 6'-beta-hydroxy simvastatin acid [cytosol] => ADP [cytosol] + H+ [cytosol] + Pi [cytosol] + 6'-beta-hydroxy simvastatin acid [extracellular] Closed in the default model.

314. oxidation of simvastatin to 6-beta-hydroxy simvastatin (MAR12439), EC 1.14.13.-, 1.14.14.1
   H+ + NADPH + O2 + simvastatin lactone form => H2O + NADP+ + 6'-beta-hydroxy simvastatin lactone  (endoplasmic reticulum)
   Genes: CYP2D6 or CYP3A5 or CYP2C8 or CYP3A4
   Evidence: PMID 9321523, 9804052, 1976071, 1971563, 15998357, 9217719, 16388406 Closed in the default model.

315. 6HSMVitr (MAR12918)
   6'-beta-hydroxy simvastatin lactone [endoplasmic reticulum] => 6'-beta-hydroxy simvastatin lactone [cytosol] Closed in the default model.

316. oxidation of simvastatin to 6-exomethylene lactone form (MAR12443), EC 1.14.13.-, 1.14.14.1
   H+ + NADPH + O2 + simvastatin lactone form => 2 H2O + NADP+ + 6'-exomethylene-simvastatin-lactone form  (endoplasmic reticulum)
   Genes: CYP2D6 or CYP3A5 or CYP2C8 or CYP3A4
   Evidence: PMID 9321523, 9804052, 1976071, 1971563, 15998357, 9217719, 16388406 Closed in the default model.

317. oxidation of fluvastatin to 6-hydroxy-fluvastatin in hepatocytes (MAR12446), EC 1.14.13.-
   H+ + NADPH + O2 + fluvastatin => H2O + NADP+ + 6-hydroxy-fluvastatin  (endoplasmic reticulum)
   Genes: CYP2C9
   Evidence: PMID 10064574, 11368292, 8104114, 9804052 Closed in the default model.

318. excretion of 7-alpha-OH-gliclazide into bile (MAR12448)
   ATP [cytosol] + H2O [cytosol] + 7-alpha-OH-gliclazide [cytosol] => ADP [cytosol] + H+ [cytosol] + Pi [cytosol] + 7-alpha-OH-gliclazide [extracellular]
   Evidence: PMID 1794262 Closed in the default model.

319. oxidation of gliclazide to 7-alpha-OH-gliclazide in hepatocytes (MAR12449)
   H+ + NADPH + O2 + Gliclazide => H2O + NADP+ + 7-alpha-OH-gliclazide  (endoplasmic reticulum)
   Evidence: PMID 18204476, 1794262, 17517049, 8825191, 3984386 Closed in the default model.

320. 7AHGLZitr (MAR12923)
   7-alpha-OH-gliclazide [endoplasmic reticulum] => 7-alpha-OH-gliclazide [cytosol] Closed in the default model.

321. excretion of 7-alpha-OH-gliclazide into hepatic vein (MAR12450)
   7-alpha-OH-gliclazide [cytosol] => 7-alpha-OH-gliclazide [extracellular]
   Evidence: PMID 8825191 Closed in the default model.

322. excretion of 7-beta-OH-gliclazide into bile (MAR12451)
   ATP [cytosol] + H2O [cytosol] + 7-beta-OH-gliclazide [cytosol] => ADP [cytosol] + H+ [cytosol] + Pi [cytosol] + 7-beta-OH-gliclazide [extracellular]
   Evidence: PMID 1794262 Closed in the default model.

323. excretion of 7-beta-OH-gliclazide-glucuronide into bile (MAR12452)
   ATP [cytosol] + H2O [cytosol] + 7-beta-OH-gliclazide-glucuronide [cytosol] => ADP [cytosol] + H+ [cytosol] + Pi [cytosol] + 7-beta-OH-gliclazide-glucuronide [extracellular]
   Evidence: PMID 1794262 Closed in the default model.

324. glucuronidation of 7-beta-OH-gliclazide-glucuronide in hepatocytes (MAR12453)
   UDP-glucuronate + 7-beta-OH-gliclazide => H+ + UDP + 7-beta-OH-gliclazide-glucuronide  (endoplasmic reticulum)
   Evidence: PMID 3984386 Closed in the default model.

325. 7BHGLZGLCitr (MAR12924)
   7-beta-OH-gliclazide-glucuronide [endoplasmic reticulum] => 7-beta-OH-gliclazide-glucuronide [cytosol] Closed in the default model.

326. excretion of 7-beta-OH-gliclazide-glucuronide into hepatic vein (MAR12454)
   7-beta-OH-gliclazide-glucuronide [cytosol] => 7-beta-OH-gliclazide-glucuronide [extracellular]
   Evidence: PMID 8825191 Closed in the default model.

327. oxidation of gliclazide to 7-beta-OH-gliclazide in hepatocytes (MAR12455), EC 1.14.13.-, 1.14.14.1
   H+ + NADPH + O2 + Gliclazide => H2O + NADP+ + 7-beta-OH-gliclazide  (endoplasmic reticulum)
   Genes: CYP2C9 or CYP2C8 or CYP2C19
   Evidence: PMID 18204476, 1794262, 17517049, 8825191, 3984386 Closed in the default model.

328. 7BHGLZitr (MAR13014)
   7-beta-OH-gliclazide [endoplasmic reticulum] => 7-beta-OH-gliclazide [cytosol] Closed in the default model.

329. excretion of 7-beta-OH-gliclazide into hepatic vein (MAR12456)
   7-beta-OH-gliclazide [cytosol] => 7-beta-OH-gliclazide [extracellular]
   Evidence: PMID 8825191 Closed in the default model.

330. efflux of acetaminophen by P-gp from the enterocytes into lumen (MAR12461), EC 3.6.3.44
   ATP [cytosol] + H2O [cytosol] + acetaminophen/paracetamol [cytosol] => ADP [cytosol] + H+ [cytosol] + Pi [cytosol] + acetaminophen/paracetamol [extracellular]
   Genes: ABCB1
   Evidence: PMID 16930294, 20955690

331. uptake of acetaminophen by enterocytes (MAR12469)
   acetaminophen/paracetamol [extracellular] => acetaminophen/paracetamol [cytosol]
   Evidence: PMID 8165189, 34689 Closed in the default model.

332. ACMPitr (MAR12926)
   acetaminophen/paracetamol [cytosol] <=> acetaminophen/paracetamol [endoplasmic reticulum]

333. glucuronidation of acetaminophen in hepatocytes (MAR12462), EC 2.4.1.17
   UDP-glucuronate + acetaminophen/paracetamol => H+ + UDP + Acetaminophen glucuronide  (endoplasmic reticulum)
   Genes: UGT1A6 or UGT1A9 or UGT1A1
   Evidence: PMID 11714888, 11215692 Closed in the default model.

334. ACMPGLUitr (MAR12927)
   Acetaminophen glucuronide [endoplasmic reticulum] => Acetaminophen glucuronide [cytosol] Closed in the default model.

335. efflux of acetaminophen-glucuronide-conjugate from enterocytes into portal blood (MAR12466)
   ATP [cytosol] + H2O [cytosol] + Acetaminophen glucuronide [cytosol] => ADP [cytosol] + H+ [cytosol] + Pi [cytosol] + Acetaminophen glucuronide [extracellular]
   Genes: ABCC3

336. uptake of acetaminophen-glucuronide-conjugate by the hepatocytes (MAR12467)
   ATP [cytosol] + H2O [cytosol] + Acetaminophen glucuronide [extracellular] => ADP [cytosol] + H+ [cytosol] + Pi [cytosol] + Acetaminophen glucuronide [cytosol]
   Genes: ABCC3

337. NAPQIhr (MAR13001)
   H+ + NADPH + O2 + acetaminophen/paracetamol => 2 H2O + NADP+ + NAPQI  (endoplasmic reticulum) Closed in the default model.

338. TMACMPhr (MAR12996)
   5 H+ + 6 NADPH + O2 + SAM + NAPQI + PAPS => 5 H2O + 6 NADP+ + SAH + thiomethyl-conjugate-acetaminophen + PAP  (endoplasmic reticulum) Closed in the default model.

339. PAPitr (MAR13006)
   PAP [endoplasmic reticulum] => PAP [cytosol] Closed in the default model.

340. glucuronidation of thiomethyl-acetaminophen conjugate in hepatocytes (MAR12732)
   UDP-glucuronate + thiomethyl-conjugate-acetaminophen => H+ + UDP + glucuronide-thiomethyl-acetaminophen conjugate  (endoplasmic reticulum)
   Evidence: PMID 1026559 Closed in the default model.

341. formation of thiomethyl-sulphoxide-conjugate of acetaminophen in hepatocytes (MAR12856)
   H+ + NADPH + O2 + thiomethyl-conjugate-acetaminophen => H2O + NADP+ + thiomethyl-sulphoxide-conjugate-acetaminophen  (endoplasmic reticulum)
   Evidence: PMID 11215692 Closed in the default model.

342. glucuronidation of thiomethyl-sulphoxide-conjugate of acetaminophen in hepatocytes (MAR12873)
   UDP-glucuronate + thiomethyl-sulphoxide-conjugate-acetaminophen => H+ + UDP + thiomethyl-sulphoxide-acetaminophen-glucuronide  (endoplasmic reticulum)
   Evidence: PMID 1026559 Closed in the default model.

343. THSACMPitr (MAR12983)
   thiomethyl-sulphoxide-conjugate-acetaminophen [endoplasmic reticulum] => thiomethyl-sulphoxide-conjugate-acetaminophen [cytosol] Closed in the default model.

344. TMACMPitr (MAR12985)
   thiomethyl-conjugate-acetaminophen [endoplasmic reticulum] => thiomethyl-conjugate-acetaminophen [cytosol] Closed in the default model.

345. uptake of acetaminophen by the hepatocytes (MAR12470)
   ATP [cytosol] + H2O [cytosol] + acetaminophen/paracetamol [extracellular] => ADP [cytosol] + H+ [cytosol] + Pi [cytosol] + acetaminophen/paracetamol [cytosol]
   Genes: ABCC3

346. uptake of acetaminophen-glutathione-conjugate into the enterocytes (MAR12463)
   acetaminophen-glutathione-conjugate [extracellular] => acetaminophen-glutathione-conjugate [cytosol]
   Evidence: PMID 533560 Closed in the default model.

347. efflux of acetaminophen-glutathione-conjugate from enterocytes into portal blood (MAR12464)
   ATP [cytosol] + H2O [cytosol] + acetaminophen-glutathione-conjugate [cytosol] => ADP [cytosol] + H+ [cytosol] + Pi [cytosol] + acetaminophen-glutathione-conjugate [extracellular]
   Genes: ABCC3

348. uptake of acetaminophen-glutathione-conjugate by the hepatocytes (MAR12465)
   ATP [cytosol] + H2O [cytosol] + acetaminophen-glutathione-conjugate [extracellular] => ADP [cytosol] + H+ [cytosol] + Pi [cytosol] + acetaminophen-glutathione-conjugate [cytosol]
   Genes: ABCC3

349. ACMPGLUTitr (MAR13000)
   acetaminophen-glutathione-conjugate [cytosol] => acetaminophen-glutathione-conjugate [endoplasmic reticulum] Closed in the default model.

350. ACMPGLUTTRsc (MAR12993)
   acetaminophen-glutathione-conjugate => glutamate + cysteine-conjugate-acetaminophen + glycine  (endoplasmic reticulum) Closed in the default model.

351. GLYitr (MAR13004)
   glycine [endoplasmic reticulum] => glycine [cytosol] Closed in the default model.

352. CYSACMPitr (MAR12998)
   cysteine-conjugate-acetaminophen [endoplasmic reticulum] => cysteine-conjugate-acetaminophen [cytosol] Closed in the default model.

353. acetylation of cysteine-conjugate-acetaminophen in hepatocytes (MAR12559)
   acetyl-CoA + cysteine-conjugate-acetaminophen => CoA + H+ + acetaminophen-mercapturate-conjugate/N-acetyl-cysteine-acetaminophen  (cytosol)
   Evidence: PMID 11215692 Closed in the default model.

354. efflux of acetaminophen-mercapturate-conjugate from enterocytes into portal blood (MAR12787)
   ATP [cytosol] + H2O [cytosol] + acetaminophen-mercapturate-conjugate/N-acetyl-cysteine-acetaminophen [cytosol] => ADP [cytosol] + H+ [cytosol] + Pi [cytosol] + acetaminophen-mercapturate-conjugate/N-acetyl-cysteine-acetaminophen [extracellular]
   Genes: ABCC3

355. uptake of acetaminophen-mercapturate-conjugate by the hepatocytes (MAR12788)
   ATP [cytosol] + H2O [cytosol] + acetaminophen-mercapturate-conjugate/N-acetyl-cysteine-acetaminophen [extracellular] => ADP [cytosol] + H+ [cytosol] + Pi [cytosol] + acetaminophen-mercapturate-conjugate/N-acetyl-cysteine-acetaminophen [cytosol]
   Genes: ABCC3

356. efflux of cysteine-conjugate-acetaminophen into hepatic vein (MAR12560)
   ATP [cytosol] + H2O [cytosol] + cysteine-conjugate-acetaminophen [cytosol] => ADP [cytosol] + H+ [cytosol] + Pi [cytosol] + cysteine-conjugate-acetaminophen [extracellular]
   Evidence: PMID 1026559, 11215692 Closed in the default model.

357. alternative pathway for formation of AM19 from AM1 in hepatocytes (MAR12474), EC 1.14.13.-, 1.14.14.1
   H+ + NADPH + O2 + AM1 (cyclosporine) => H2O + NADP+ + AM19 (cyclosporine)  (endoplasmic reticulum)
   Genes: CYP3A5 or CYP3A4
   Evidence: PMID 8595701 Closed in the default model.

358. AM19CSitr (MAR12928)
   AM19 (cyclosporine) [endoplasmic reticulum] => AM19 (cyclosporine) [cytosol] Closed in the default model.

359. efflux of AM19-cyclosporine into bile (MAR12476)
   ATP [cytosol] + H2O [cytosol] + AM19 (cyclosporine) [cytosol] => ADP [cytosol] + H+ [cytosol] + Pi [cytosol] + AM19 (cyclosporine) [extracellular]
   Evidence: PMID 8361996, 8595701, 3276417, 1788988 Closed in the default model.

360. efflux of AM19-cyclosporine into hepatic vein (MAR12524)
   AM19 (cyclosporine) [cytosol] => AM19 (cyclosporine) [extracellular]
   Evidence: PMID 8361996, 8595701, 3276417, 1788988 Closed in the default model.

361. oxidation of AM9 to AM19 (cyclosporine) in hepatocytes (MAR12475)
   H+ + NADPH + O2 + AM9 (cyclosporine) => H2O + NADP+ + AM19 (cyclosporine)  (endoplasmic reticulum)
   Evidence: PMID 8361996, 2568911, 10503812 Closed in the default model.

362. demethylation of AM1A to AM1A4N in hepatocytes (MAR12477)
   H+ + SAH + AM1A (cyclosporine) => SAM + AM1A4N (cyclosporine)  (cytosol)
   Evidence: PMID 8361996, 2568911, 10503812 Closed in the default model.

363. efflux of AM1A4N-cyclosporine into bile (MAR12478)
   ATP [cytosol] + H2O [cytosol] + AM1A4N (cyclosporine) [cytosol] => ADP [cytosol] + H+ [cytosol] + Pi [cytosol] + AM1A4N (cyclosporine) [extracellular]
   Evidence: PMID 1788988, 8361996, 8595701, 3276417 Closed in the default model.

364. oxidation of AM1c to AM1Ac in hepatocytes (alternative mechanism) (MAR12479)
   O2 + AM1c (cyclosporine) => H+ + H2O + AM1Ac (cyclosporine)  (endoplasmic reticulum)
   Evidence: PMID 8595701, 8361996 Closed in the default model.

365. formation of AM1A-cyclosporine in hepatocytes (MAR12481)
   NADPH + O2 + AM1AL (cyclosporine) => H2O + NADP+ + AM1A (cyclosporine)  (endoplasmic reticulum)
   Evidence: PMID 8361996, 2568911, 10503812 Closed in the default model.

366. AM1ACSitr (MAR12930)
   AM1A (cyclosporine) [endoplasmic reticulum] => AM1A (cyclosporine) [cytosol] Closed in the default model.

367. efflux of AM1A-cyclosporine into bile (MAR12482)
   ATP [cytosol] + H2O [cytosol] + AM1A (cyclosporine) [cytosol] => ADP [cytosol] + H+ [cytosol] + Pi [cytosol] + AM1A (cyclosporine) [extracellular]
   Evidence: PMID 8361996, 8595701, 3276417, 1788988 Closed in the default model.

368. efflux of AM1A (cyclosporine) into portal blood (MAR12483)
   AM1A (cyclosporine) [cytosol] => AM1A (cyclosporine) [extracellular]
   Evidence: PMID 8849485, 1389941, 8361996, 8595701 Closed in the default model.

369. formation of AM1AL-cyclosporine in hepatocytes (MAR12484)
   NADP+ + AM1 (cyclosporine) => H+ + NADPH + AM1AL (cyclosporine)  (cytosol)
   Evidence: PMID 8361996, 2568911, 10503812 Closed in the default model.

370. efflux of AM1AL-cyclosporine into bile (MAR12485)
   ATP [cytosol] + H2O [cytosol] + AM1AL (cyclosporine) [cytosol] => ADP [cytosol] + H+ [cytosol] + Pi [cytosol] + AM1AL (cyclosporine) [extracellular]
   Evidence: PMID 1788988, 8361996, 8595701, 3276417 Closed in the default model.

371. efflux of AM1AL (cyclosporine) into portal blood (MAR12486)
   AM1AL (cyclosporine) [cytosol] => AM1AL (cyclosporine) [extracellular]
   Evidence: PMID 8849485, 1389941, 8361996, 8595701 Closed in the default model.

372. AM1ALCSitr (MAR12931)
   AM1AL (cyclosporine) [cytosol] => AM1AL (cyclosporine) [endoplasmic reticulum] Closed in the default model.

373. demethylation of AM1c9 to AM1c4N9 in hepatocytes (alternative mechanism) (MAR12487)
   H+ + SAH + AM1c9 (cyclosporine) => SAM + AM1c4N9 (cyclosporine)  (cytosol)
   Evidence: PMID 8595701, 8361996 Closed in the default model.

374. efflux of AM1c4N9-cyclosporine into bile (MAR12488)
   ATP [cytosol] + H2O [cytosol] + AM1c4N9 (cyclosporine) [cytosol] => ADP [cytosol] + H+ [cytosol] + Pi [cytosol] + AM1c4N9 (cyclosporine) [extracellular]
   Evidence: PMID 1788988, 8361996, 8595701, 3276417 Closed in the default model.

375. oxidation of AM1c to AM1c9 in hepatocytes (alternative mechanism) (MAR12489)
   H+ + NADPH + O2 + AM1c (cyclosporine) => H2O + NADP+ + AM1c9 (cyclosporine)  (endoplasmic reticulum)
   Evidence: PMID 8595701, 8361996 Closed in the default model.

376. AM1C9CSitr (MAR12932)
   AM1c9 (cyclosporine) [endoplasmic reticulum] => AM1c9 (cyclosporine) [cytosol] Closed in the default model.

377. efflux of AM1c9-cyclosporine into bile (MAR12490)
   ATP [cytosol] + H2O [cytosol] + AM1c9 (cyclosporine) [cytosol] => ADP [cytosol] + H+ [cytosol] + Pi [cytosol] + AM1c9 (cyclosporine) [extracellular]
   Evidence: PMID 8361996, 8595701, 3276417, 1788988 Closed in the default model.

378. efflux of AM1c9-cyclosporine into hepatic vein (MAR12491)
   AM1c9 (cyclosporine) [cytosol] => AM1c9 (cyclosporine) [extracellular]
   Evidence: PMID 8361996, 8595701, 3276417, 1788988 Closed in the default model.

379. oxidation of cyclosporine to AM1c in hepatocytes (MAR12492)
   H+ + NADPH + O2 + cyclosporine => H2O + NADP+ + AM1c (cyclosporine)  (endoplasmic reticulum)
   Evidence: PMID 8361996, 2568911, 10503812 Closed in the default model.

380. glucuronidation of AM1c in hepatocytes (MAR12495)
   UDP-glucuronate + AM1c (cyclosporine) => H+ + UDP + AM1c-glucuronide (cyclosporine)  (endoplasmic reticulum)
   Evidence: PMID 8361996 Closed in the default model.

381. AM1CCSitr (MAR13015)
   AM1c (cyclosporine) [endoplasmic reticulum] => AM1c (cyclosporine) [cytosol] Closed in the default model.

382. efflux of AM1c-cyclosporine into bile (MAR12493)
   ATP [cytosol] + H2O [cytosol] + AM1c (cyclosporine) [cytosol] => ADP [cytosol] + H+ [cytosol] + Pi [cytosol] + AM1c (cyclosporine) [extracellular]
   Evidence: PMID 8361996, 8595701, 3276417, 1788988 Closed in the default model.

383. efflux of AM1c-cyclosporine into hepatic vein (MAR12494)
   AM1c (cyclosporine) [cytosol] => AM1c (cyclosporine) [extracellular]
   Evidence: PMID 8361996, 8595701, 3276417, 1788988 Closed in the default model.

384. oxidation of cyclosporine to AM1 in hepatocytes (MAR12497), EC 1.14.13.-, 1.14.14.1
   H+ + NADPH + O2 + cyclosporine => H2O + NADP+ + AM1 (cyclosporine)  (endoplasmic reticulum)
   Genes: CYP3A5 or CYP3A4
   Evidence: PMID 8361996, 2568911, 10503812 Closed in the default model.

385. AM1CSAitr (MAR13024)
   AM1 (cyclosporine) [endoplasmic reticulum] => AM1 (cyclosporine) [cytosol] Closed in the default model.

386. efflux of AM1 (cyclosporine) into portal blood (MAR12498)
   AM1 (cyclosporine) [cytosol] => AM1 (cyclosporine) [extracellular]
   Evidence: PMID 8849485, 1389941, 8361996, 8595701 Closed in the default model.

387. efflux of AM1-cyclosporine into bile (MAR12525)
   ATP [cytosol] + H2O [cytosol] + AM1 (cyclosporine) [cytosol] => ADP [cytosol] + H+ [cytosol] + Pi [cytosol] + AM1 (cyclosporine) [extracellular]
   Evidence: PMID 8361996, 8595701, 3276417, 1788988 Closed in the default model.

388. demethylation of AM9 to AM4N9 in hepatocytes (MAR12499)
   H+ + SAH + AM9 (cyclosporine) => SAM + AM4N9 (cyclosporine)  (cytosol)
   Evidence: PMID 8361996, 2568911, 10503812 Closed in the default model.

389. efflux of AM4N9-cyclosporine into hepatic vein (MAR12501)
   AM4N9 (cyclosporine) [cytosol] => AM4N9 (cyclosporine) [extracellular]
   Evidence: PMID 8361996, 8595701, 3276417, 1788988 Closed in the default model.

390. efflux of AM4N9-cyclosporine into bile (MAR12502)
   ATP [cytosol] + H2O [cytosol] + AM4N9 (cyclosporine) [cytosol] => ADP [cytosol] + H+ [cytosol] + Pi [cytosol] + AM4N9 (cyclosporine) [extracellular]
   Evidence: PMID 8361996, 8595701, 3276417, 1788988 Closed in the default model.

391. oxidation of AM4N to AM4N9 in hepatocytes (MAR12500)
   H+ + NADPH + O2 + AM4N (cyclosporine) => H2O + NADP+ + AM4N9 (cyclosporine)  (endoplasmic reticulum)
   Evidence: PMID 8361996, 2568911, 10503812 Closed in the default model.

392. AM4N9CSitr (MAR12934)
   AM4N9 (cyclosporine) [endoplasmic reticulum] => AM4N9 (cyclosporine) [cytosol] Closed in the default model.

393. demethylation of cyclosporine to AM4N in hepatocytes (MAR12503)
   H+ + SAH + cyclosporine => SAM + AM4N (cyclosporine)  (cytosol)
   Evidence: PMID 8361996, 2568911, 10503812 Closed in the default model.

394. efflux of AM4N-cyclosporine into bile (MAR12504)
   ATP [cytosol] + H2O [cytosol] + AM4N (cyclosporine) [cytosol] => ADP [cytosol] + H+ [cytosol] + Pi [cytosol] + AM4N (cyclosporine) [extracellular]
   Evidence: PMID 8361996, 8595701, 3276417, 1788988 Closed in the default model.

395. efflux of AM4N (cyclosporine) into portal blood (MAR12505)
   AM4N (cyclosporine) [cytosol] => AM4N (cyclosporine) [extracellular]
   Evidence: PMID 8849485, 1389941, 8361996, 8595701 Closed in the default model.

396. AM4NCSitr (MAR12935)
   AM4N (cyclosporine) [cytosol] => AM4N (cyclosporine) [endoplasmic reticulum] Closed in the default model.

397. oxidation of cyclosporine to AM9 in hepatocytes (MAR12506), EC 1.14.13.-, 1.14.14.1
   H+ + NADPH + O2 + cyclosporine => H2O + NADP+ + AM9 (cyclosporine)  (endoplasmic reticulum)
   Genes: CYP3A5 or CYP3A4
   Evidence: PMID 8361996, 2568911, 10503812 Closed in the default model.

398. AM9CSAitr (MAR13025)
   AM9 (cyclosporine) [endoplasmic reticulum] => AM9 (cyclosporine) [cytosol] Closed in the default model.

399. efflux of AM9-cyclosporine into bile (MAR12507)
   ATP [cytosol] + H2O [cytosol] + AM9 (cyclosporine) [cytosol] => ADP [cytosol] + H+ [cytosol] + Pi [cytosol] + AM9 (cyclosporine) [extracellular]
   Evidence: PMID 8361996, 8595701, 3276417, 1788988 Closed in the default model.

400. efflux of AM9 (cyclosporine) into portal blood (MAR12508)
   AM9 (cyclosporine) [cytosol] => AM9 (cyclosporine) [extracellular]
   Evidence: PMID 8849485, 1389941, 8361996, 8595701 Closed in the default model.

401. uptake of atorvastatin by enterocytes by MCT1 (MAR12509)
   H+ [extracellular] + atorvastatin-acid [extracellular] <=> H+ [cytosol] + atorvastatin-acid [cytosol]
   Genes: SLC16A1
   Evidence: PMID 10751037, 14695265, 9639576

402. efflux of atorvastatin acid by P-gp from the enterocytes into lumen (MAR12514), EC 3.6.3.44
   ATP [cytosol] + H2O [cytosol] + atorvastatin-acid [cytosol] => ADP [cytosol] + H+ [cytosol] + Pi [cytosol] + atorvastatin-acid [extracellular]
   Genes: ABCB1
   Evidence: PMID 10751037, 15616150

403. uptake of atorvastatin by enterocytes (MAR12510)
   HCO3- [cytosol] + atorvastatin-acid [extracellular] => HCO3- [extracellular] + atorvastatin-acid [cytosol]
   Genes: SLCO2B1 Closed in the default model.

404. lactonization of atorvastatin in hepatocytes (MAR12520)
   ATP + atorvastatin-acid => AMP + PPi + atorvastatin-lactone  (cytosol)
   Evidence: PMID 11038166, 14531725, 11950779 Closed in the default model.

405. conversion of lactone to acid form of atorvastatin in hepatocytes (MAR12511), EC 3.1.1.2
   H2O + atorvastatin-lactone => H+ + atorvastatin-acid  (cytosol)
   Genes: PON3
   Evidence: PMID 11038166, 14531725, 11950779 Closed in the default model.

406. ATVACIDitr (MAR13009)
   atorvastatin-acid [cytosol] => atorvastatin-acid [endoplasmic reticulum] Closed in the default model.

407. glucuronidation of atorvastatin to atorvastatin acyl glucuronide (G2) in hepatocytes (MAR12515), EC 2.4.1.17
   UDP-glucuronate + atorvastatin-acid => UDP + atorvastatin-acyl-glucuronide / G2  (endoplasmic reticulum)
   Genes: UGT2B7 or UGT1A1 or UGT1A8 or UGT1A3 or UGT1A4
   Evidence: PMID 17470524 Closed in the default model.

408. spontaneous conversion of glucuronide (G2) to lactone form of atorvastatin (MAR12519)
   atorvastatin-acyl-glucuronide / G2 => glucuronate + atorvastatin-lactone  (endoplasmic reticulum)
   Evidence: PMID 17470524 Closed in the default model.

409. glucuronidation of atorvastatin lactone to atorvastain lactone ether glucuronide (G3) in hepatocytes (MAR12517), EC 2.4.1.17
   UDP-glucuronate + atorvastatin-lactone => H+ + UDP + atorvastatin-lactone-ether-glucuronide / G3  (endoplasmic reticulum)
   Genes: UGT2B7 or UGT1A1 or UGT1A8 or UGT1A3 or UGT1A4
   Evidence: PMID 17470524 Closed in the default model.

410. spontaneous conversion of atorvastain lactone ether glucuronide (G3) to atorvastatin-lactone in hepatocytes (MAR12521)
   H2O + atorvastatin-lactone-ether-glucuronide / G3 => glucuronate + atorvastatin-lactone  (endoplasmic reticulum)
   Evidence: PMID 17470524 Closed in the default model.

411. glucuronidation of atorvastatin to atorvastatin ether glucuronide (G1) in hepatocytes (MAR12516), EC 2.4.1.17
   2 UDP-glucuronate + atorvastatin-acid => 2 H+ + 2 UDP + atorvastatin-ether-glucuronide -G1  (endoplasmic reticulum)
   Genes: UGT1A9 or UGT1A3 or UGT1A4
   Evidence: PMID 17470524 Closed in the default model.

412. spontaneous conversion of atorvastatin ether glucuronide (G1) to atorvastatin-acid (MAR12512)
   2 H2O + atorvastatin-ether-glucuronide -G1 => 2 glucuronate + atorvastatin-acid  (endoplasmic reticulum)
   Evidence: PMID 17470524 Closed in the default model.

413. passive diffusion of atorvastatin lactone into hepatocytes (MAR12522)
   atorvastatin-lactone [extracellular] <=> atorvastatin-lactone [cytosol]
   Evidence: PMID 21710988, 14531725

414. efflux of atorvastatin lactone by P-gp from the enterocytes into lumen (MAR12523), EC 3.6.3.44
   ATP [cytosol] + H2O [cytosol] + atorvastatin-lactone [cytosol] => ADP [cytosol] + H+ [cytosol] + Pi [cytosol] + atorvastatin-lactone [extracellular]
   Genes: ABCB1
   Evidence: PMID 15616150

415. uptake of atorvastatin-lactone into hepatocytes (MAR12518)
   HCO3- [cytosol] + atorvastatin-lactone [extracellular] => HCO3- [extracellular] + atorvastatin-lactone [cytosol]
   Genes: SLCO1B1 or SLCO2B1 Closed in the default model.

416. ATVLACitr (MAR13010)
   atorvastatin-lactone [cytosol] => atorvastatin-lactone [endoplasmic reticulum] Closed in the default model.

417. passive diffusion of atorvastatin into enterocytes (MAR12513)
   atorvastatin-acid [extracellular] => atorvastatin-acid [cytosol]
   Evidence: PMID 21710988, 14531725 Closed in the default model.

418. excretion of carboxy-gliclazide into bile (MAR12530)
   ATP [cytosol] + H2O [cytosol] + carboxy-gliclazide [cytosol] => ADP [cytosol] + H+ [cytosol] + Pi [cytosol] + carboxy-gliclazide [extracellular]
   Evidence: PMID 1794262 Closed in the default model.

419. oxidation of methyl-hydroxy-gliclazide to carboxy-gliclazide in hepatocytes (MAR12531)
   O2 + Methyl-hydroxy-gliclazide => H+ + H2O + carboxy-gliclazide  (endoplasmic reticulum)
   Evidence: PMID 18204476, 1794262, 17517049, 8825191, 3984386 Closed in the default model.

420. CRGLZitr (MAR12938)
   carboxy-gliclazide [endoplasmic reticulum] => carboxy-gliclazide [cytosol] Closed in the default model.

421. excretion of carboxy-gliclazide into hepatic vein (MAR12532)
   carboxy-gliclazide [cytosol] => carboxy-gliclazide [extracellular]
   Evidence: PMID 8825191 Closed in the default model.

422. hydroxylation of cerivastatin-M1 to M24 in hepatocytes (MAR12533), EC 1.14.14.1, 1.14.13.-
   H+ + NADPH + O2 + cerivastatin-M1 => H2O + NADP+ + cerivastatin-M24  (endoplasmic reticulum)
   Genes: CYP2C8 or CYP3A4
   Evidence: PMID 10976657, 12433802, 9172950, 10976657, 20739906, 9804052, 11129127 Closed in the default model.